pcSecPichia_NG (edkerk/pcSecYeastSpecies): Reactions with no subsystem (part 78 of 116)
Organism: Komagataella phaffii GS115
18053 reactions and 849 genes.

15389. r_PAS_chr1-4_0207_peptide_translation
   658 H2O + 329 ATP + 329 GTP + 4 L-Tyrosyl-tRNA(Tyr) + 13 L-Alanyl-tRNA(Ala) + 9 L-Arginyl-tRNA(Arg) + 4 L-Asparaginyl-tRNA(Asn) + 2 L-Cysteinyl-tRNA(Cys) + 12 L-Glutaminyl-tRNA(Gln) + 8 Glycyl-tRNA(Gly) + L-Histidyl-tRNA(His) + 8 L-Isoleucyl-tRNA(Ile) + 13 L-Leucyl-tRNA(Leu) + 9 L-Lysine-tRNA (Lys) + 6 L-Methionyl-tRNA (Met) + 7 L-Phenylalanyl-tRNA(Phe) + 11 L-Prolyl-tRNA(Pro) + 12 L-Seryl-tRNA(Ser) + 9 L-Threonyl-tRNA(Thr) + L-Tryptophanyl-tRNA(Trp) + 10 L-Valyl-tRNA(Val) + 8 L-Aspartyl-tRNA(Asp) + 17 L-Glutamyl-tRNA(Glu) => 658 H+ + 658 Phosphate + 329 ADP + 329 GDP + 4 tRNA(Tyr) + 13 tRNA(Ala) + 9 tRNA(Arg) + 4 tRNA(Asn) + 2 tRNA(Cys) + 12 tRNA(Gln) + 8 tRNA(Gly) + tRNA(His) + 8 tRNA(Ile) + 13 tRNA(Leu) + 9 tRNA(Lys) + 6 tRNA(Met) + 7 tRNA(Phe) + 11 tRNA(Pro) + 12 tRNA(Ser) + 9 tRNA(Thr) + tRNA(Trp) + 10 tRNA(Val) + 8 tRNA(Asp) + 17 tRNA (Glu) + PAS_chr1-4_0207_peptide  (cytoplasm)

15390. r_PAS_chr1-4_0212_peptide_translation
   2042 H2O + 1021 ATP + 1021 GTP + 14 L-Tyrosyl-tRNA(Tyr) + 32 L-Alanyl-tRNA(Ala) + 33 L-Arginyl-tRNA(Arg) + 31 L-Asparaginyl-tRNA(Asn) + 5 L-Cysteinyl-tRNA(Cys) + 19 L-Glutaminyl-tRNA(Gln) + 31 Glycyl-tRNA(Gly) + 11 L-Histidyl-tRNA(His) + 35 L-Isoleucyl-tRNA(Ile) + 30 L-Leucyl-tRNA(Leu) + 43 L-Lysine-tRNA (Lys) + 16 L-Methionyl-tRNA (Met) + 23 L-Phenylalanyl-tRNA(Phe) + 29 L-Prolyl-tRNA(Pro) + 28 L-Seryl-tRNA(Ser) + 25 L-Threonyl-tRNA(Thr) + 5 L-Tryptophanyl-tRNA(Trp) + 24 L-Valyl-tRNA(Val) + 29 L-Aspartyl-tRNA(Asp) + 47 L-Glutamyl-tRNA(Glu) => 2042 H+ + 2042 Phosphate + 1021 ADP + 1021 GDP + 14 tRNA(Tyr) + 32 tRNA(Ala) + 33 tRNA(Arg) + 31 tRNA(Asn) + 5 tRNA(Cys) + 19 tRNA(Gln) + 31 tRNA(Gly) + 11 tRNA(His) + 35 tRNA(Ile) + 30 tRNA(Leu) + 43 tRNA(Lys) + 16 tRNA(Met) + 23 tRNA(Phe) + 29 tRNA(Pro) + 28 tRNA(Ser) + 25 tRNA(Thr) + 5 tRNA(Trp) + 24 tRNA(Val) + 29 tRNA(Asp) + 47 tRNA (Glu) + PAS_chr1-4_0212_peptide  (cytoplasm)

15391. r_PAS_chr1-4_0215_peptide_translation
   2366 H2O + 1183 ATP + 1183 GTP + 23 L-Tyrosyl-tRNA(Tyr) + 25 L-Alanyl-tRNA(Ala) + 31 L-Arginyl-tRNA(Arg) + 39 L-Asparaginyl-tRNA(Asn) + 5 L-Cysteinyl-tRNA(Cys) + 18 L-Glutaminyl-tRNA(Gln) + 25 Glycyl-tRNA(Gly) + 9 L-Histidyl-tRNA(His) + 44 L-Isoleucyl-tRNA(Ile) + 71 L-Leucyl-tRNA(Leu) + 52 L-Lysine-tRNA (Lys) + 12 L-Methionyl-tRNA (Met) + 22 L-Phenylalanyl-tRNA(Phe) + 21 L-Prolyl-tRNA(Pro) + 47 L-Seryl-tRNA(Ser) + 33 L-Threonyl-tRNA(Thr) + 5 L-Tryptophanyl-tRNA(Trp) + 36 L-Valyl-tRNA(Val) + 40 L-Aspartyl-tRNA(Asp) + 33 L-Glutamyl-tRNA(Glu) => 2366 H+ + 2366 Phosphate + 1183 ADP + 1183 GDP + 23 tRNA(Tyr) + 25 tRNA(Ala) + 31 tRNA(Arg) + 39 tRNA(Asn) + 5 tRNA(Cys) + 18 tRNA(Gln) + 25 tRNA(Gly) + 9 tRNA(His) + 44 tRNA(Ile) + 71 tRNA(Leu) + 52 tRNA(Lys) + 12 tRNA(Met) + 22 tRNA(Phe) + 21 tRNA(Pro) + 47 tRNA(Ser) + 33 tRNA(Thr) + 5 tRNA(Trp) + 36 tRNA(Val) + 40 tRNA(Asp) + 33 tRNA (Glu) + PAS_chr1-4_0215_peptide  (cytoplasm)

15392. r_PAS_chr1-4_0218_peptide_translation
   1446 H2O + 723 ATP + 723 GTP + 9 L-Tyrosyl-tRNA(Tyr) + 37 L-Alanyl-tRNA(Ala) + 16 L-Arginyl-tRNA(Arg) + 14 L-Asparaginyl-tRNA(Asn) + 4 L-Cysteinyl-tRNA(Cys) + 11 L-Glutaminyl-tRNA(Gln) + 27 Glycyl-tRNA(Gly) + 7 L-Histidyl-tRNA(His) + 21 L-Isoleucyl-tRNA(Ile) + 34 L-Leucyl-tRNA(Leu) + 26 L-Lysine-tRNA (Lys) + 10 L-Methionyl-tRNA (Met) + 7 L-Phenylalanyl-tRNA(Phe) + 14 L-Prolyl-tRNA(Pro) + 25 L-Seryl-tRNA(Ser) + 20 L-Threonyl-tRNA(Thr) + 2 L-Tryptophanyl-tRNA(Trp) + 30 L-Valyl-tRNA(Val) + 26 L-Aspartyl-tRNA(Asp) + 21 L-Glutamyl-tRNA(Glu) => 1446 H+ + 1446 Phosphate + 723 ADP + 723 GDP + 9 tRNA(Tyr) + 37 tRNA(Ala) + 16 tRNA(Arg) + 14 tRNA(Asn) + 4 tRNA(Cys) + 11 tRNA(Gln) + 27 tRNA(Gly) + 7 tRNA(His) + 21 tRNA(Ile) + 34 tRNA(Leu) + 26 tRNA(Lys) + 10 tRNA(Met) + 7 tRNA(Phe) + 14 tRNA(Pro) + 25 tRNA(Ser) + 20 tRNA(Thr) + 2 tRNA(Trp) + 30 tRNA(Val) + 26 tRNA(Asp) + 21 tRNA (Glu) + PAS_chr1-4_0218_peptide  (cytoplasm)

15393. r_PAS_chr1-4_0222_peptide_translation
   1102 H2O + 551 ATP + 551 GTP + 7 L-Tyrosyl-tRNA(Tyr) + 18 L-Alanyl-tRNA(Ala) + 15 L-Arginyl-tRNA(Arg) + 9 L-Asparaginyl-tRNA(Asn) + 3 L-Cysteinyl-tRNA(Cys) + 17 L-Glutaminyl-tRNA(Gln) + 16 Glycyl-tRNA(Gly) + 6 L-Histidyl-tRNA(His) + 16 L-Isoleucyl-tRNA(Ile) + 30 L-Leucyl-tRNA(Leu) + 22 L-Lysine-tRNA (Lys) + 9 L-Methionyl-tRNA (Met) + 10 L-Phenylalanyl-tRNA(Phe) + 13 L-Prolyl-tRNA(Pro) + 13 L-Seryl-tRNA(Ser) + 10 L-Threonyl-tRNA(Thr) + 4 L-Tryptophanyl-tRNA(Trp) + 20 L-Valyl-tRNA(Val) + 18 L-Aspartyl-tRNA(Asp) + 19 L-Glutamyl-tRNA(Glu) => 1102 H+ + 1102 Phosphate + 551 ADP + 551 GDP + 7 tRNA(Tyr) + 18 tRNA(Ala) + 15 tRNA(Arg) + 9 tRNA(Asn) + 3 tRNA(Cys) + 17 tRNA(Gln) + 16 tRNA(Gly) + 6 tRNA(His) + 16 tRNA(Ile) + 30 tRNA(Leu) + 22 tRNA(Lys) + 9 tRNA(Met) + 10 tRNA(Phe) + 13 tRNA(Pro) + 13 tRNA(Ser) + 10 tRNA(Thr) + 4 tRNA(Trp) + 20 tRNA(Val) + 18 tRNA(Asp) + 19 tRNA (Glu) + PAS_chr1-4_0222_peptide  (cytoplasm)

15394. r_PAS_chr1-4_0233_peptide_translation
   4406 H2O + 2203 ATP + 2203 GTP + 35 L-Tyrosyl-tRNA(Tyr) + 59 L-Alanyl-tRNA(Ala) + 50 L-Arginyl-tRNA(Arg) + 50 L-Asparaginyl-tRNA(Asn) + 19 L-Cysteinyl-tRNA(Cys) + 49 L-Glutaminyl-tRNA(Gln) + 55 Glycyl-tRNA(Gly) + 22 L-Histidyl-tRNA(His) + 84 L-Isoleucyl-tRNA(Ile) + 125 L-Leucyl-tRNA(Leu) + 58 L-Lysine-tRNA (Lys) + 29 L-Methionyl-tRNA (Met) + 50 L-Phenylalanyl-tRNA(Phe) + 33 L-Prolyl-tRNA(Pro) + 95 L-Seryl-tRNA(Ser) + 72 L-Threonyl-tRNA(Thr) + 13 L-Tryptophanyl-tRNA(Trp) + 81 L-Valyl-tRNA(Val) + 66 L-Aspartyl-tRNA(Asp) + 56 L-Glutamyl-tRNA(Glu) => 4406 H+ + 4406 Phosphate + 2203 ADP + 2203 GDP + 35 tRNA(Tyr) + 59 tRNA(Ala) + 50 tRNA(Arg) + 50 tRNA(Asn) + 19 tRNA(Cys) + 49 tRNA(Gln) + 55 tRNA(Gly) + 22 tRNA(His) + 84 tRNA(Ile) + 125 tRNA(Leu) + 58 tRNA(Lys) + 29 tRNA(Met) + 50 tRNA(Phe) + 33 tRNA(Pro) + 95 tRNA(Ser) + 72 tRNA(Thr) + 13 tRNA(Trp) + 81 tRNA(Val) + 66 tRNA(Asp) + 56 tRNA (Glu) + PAS_chr1-4_0233_peptide  (cytoplasm)

15395. r_PAS_chr1-4_0234_peptide_translation
   1194 H2O + 597 ATP + 597 GTP + 6 L-Tyrosyl-tRNA(Tyr) + 19 L-Alanyl-tRNA(Ala) + 12 L-Arginyl-tRNA(Arg) + 9 L-Asparaginyl-tRNA(Asn) + 7 L-Cysteinyl-tRNA(Cys) + 11 L-Glutaminyl-tRNA(Gln) + 22 Glycyl-tRNA(Gly) + 3 L-Histidyl-tRNA(His) + 19 L-Isoleucyl-tRNA(Ile) + 38 L-Leucyl-tRNA(Leu) + 23 L-Lysine-tRNA (Lys) + 6 L-Methionyl-tRNA (Met) + 8 L-Phenylalanyl-tRNA(Phe) + 15 L-Prolyl-tRNA(Pro) + 19 L-Seryl-tRNA(Ser) + 14 L-Threonyl-tRNA(Thr) + L-Tryptophanyl-tRNA(Trp) + 24 L-Valyl-tRNA(Val) + 19 L-Aspartyl-tRNA(Asp) + 23 L-Glutamyl-tRNA(Glu) => 1194 H+ + 1194 Phosphate + 597 ADP + 597 GDP + 6 tRNA(Tyr) + 19 tRNA(Ala) + 12 tRNA(Arg) + 9 tRNA(Asn) + 7 tRNA(Cys) + 11 tRNA(Gln) + 22 tRNA(Gly) + 3 tRNA(His) + 19 tRNA(Ile) + 38 tRNA(Leu) + 23 tRNA(Lys) + 6 tRNA(Met) + 8 tRNA(Phe) + 15 tRNA(Pro) + 19 tRNA(Ser) + 14 tRNA(Thr) + tRNA(Trp) + 24 tRNA(Val) + 19 tRNA(Asp) + 23 tRNA (Glu) + PAS_chr1-4_0234_peptide  (cytoplasm)

15396. r_PAS_chr1-4_0243_peptide_translation
   2226 H2O + 1113 ATP + 1113 GTP + 17 L-Tyrosyl-tRNA(Tyr) + 55 L-Alanyl-tRNA(Ala) + 34 L-Arginyl-tRNA(Arg) + 21 L-Asparaginyl-tRNA(Asn) + 3 L-Cysteinyl-tRNA(Cys) + 15 L-Glutaminyl-tRNA(Gln) + 38 Glycyl-tRNA(Gly) + 16 L-Histidyl-tRNA(His) + 33 L-Isoleucyl-tRNA(Ile) + 50 L-Leucyl-tRNA(Leu) + 31 L-Lysine-tRNA (Lys) + 11 L-Methionyl-tRNA (Met) + 28 L-Phenylalanyl-tRNA(Phe) + 27 L-Prolyl-tRNA(Pro) + 37 L-Seryl-tRNA(Ser) + 26 L-Threonyl-tRNA(Thr) + L-Tryptophanyl-tRNA(Trp) + 49 L-Valyl-tRNA(Val) + 32 L-Aspartyl-tRNA(Asp) + 32 L-Glutamyl-tRNA(Glu) => 2226 H+ + 2226 Phosphate + 1113 ADP + 1113 GDP + 17 tRNA(Tyr) + 55 tRNA(Ala) + 34 tRNA(Arg) + 21 tRNA(Asn) + 3 tRNA(Cys) + 15 tRNA(Gln) + 38 tRNA(Gly) + 16 tRNA(His) + 33 tRNA(Ile) + 50 tRNA(Leu) + 31 tRNA(Lys) + 11 tRNA(Met) + 28 tRNA(Phe) + 27 tRNA(Pro) + 37 tRNA(Ser) + 26 tRNA(Thr) + tRNA(Trp) + 49 tRNA(Val) + 32 tRNA(Asp) + 32 tRNA (Glu) + PAS_chr1-4_0243_peptide  (cytoplasm)

15397. r_PAS_chr1-4_0247_peptide_translation
   1470 H2O + 735 ATP + 735 GTP + 4 L-Tyrosyl-tRNA(Tyr) + 24 L-Alanyl-tRNA(Ala) + 27 L-Arginyl-tRNA(Arg) + 19 L-Asparaginyl-tRNA(Asn) + 7 L-Cysteinyl-tRNA(Cys) + 5 L-Glutaminyl-tRNA(Gln) + 27 Glycyl-tRNA(Gly) + 7 L-Histidyl-tRNA(His) + 21 L-Isoleucyl-tRNA(Ile) + 35 L-Leucyl-tRNA(Leu) + 27 L-Lysine-tRNA (Lys) + 9 L-Methionyl-tRNA (Met) + 12 L-Phenylalanyl-tRNA(Phe) + 21 L-Prolyl-tRNA(Pro) + 19 L-Seryl-tRNA(Ser) + 21 L-Threonyl-tRNA(Thr) + 4 L-Tryptophanyl-tRNA(Trp) + 31 L-Valyl-tRNA(Val) + 19 L-Aspartyl-tRNA(Asp) + 28 L-Glutamyl-tRNA(Glu) => 1470 H+ + 1470 Phosphate + 735 ADP + 735 GDP + 4 tRNA(Tyr) + 24 tRNA(Ala) + 27 tRNA(Arg) + 19 tRNA(Asn) + 7 tRNA(Cys) + 5 tRNA(Gln) + 27 tRNA(Gly) + 7 tRNA(His) + 21 tRNA(Ile) + 35 tRNA(Leu) + 27 tRNA(Lys) + 9 tRNA(Met) + 12 tRNA(Phe) + 21 tRNA(Pro) + 19 tRNA(Ser) + 21 tRNA(Thr) + 4 tRNA(Trp) + 31 tRNA(Val) + 19 tRNA(Asp) + 28 tRNA (Glu) + PAS_chr1-4_0247_peptide  (cytoplasm)

15398. r_PAS_chr1-4_0249_peptide_translation
   8866 H2O + 4433 ATP + 4433 GTP + 72 L-Tyrosyl-tRNA(Tyr) + 159 L-Alanyl-tRNA(Ala) + 125 L-Arginyl-tRNA(Arg) + 96 L-Asparaginyl-tRNA(Asn) + 16 L-Cysteinyl-tRNA(Cys) + 72 L-Glutaminyl-tRNA(Gln) + 136 Glycyl-tRNA(Gly) + 48 L-Histidyl-tRNA(His) + 165 L-Isoleucyl-tRNA(Ile) + 202 L-Leucyl-tRNA(Leu) + 131 L-Lysine-tRNA (Lys) + 43 L-Methionyl-tRNA (Met) + 87 L-Phenylalanyl-tRNA(Phe) + 110 L-Prolyl-tRNA(Pro) + 167 L-Seryl-tRNA(Ser) + 112 L-Threonyl-tRNA(Thr) + 24 L-Tryptophanyl-tRNA(Trp) + 164 L-Valyl-tRNA(Val) + 125 L-Aspartyl-tRNA(Asp) + 162 L-Glutamyl-tRNA(Glu) => 8866 H+ + 8866 Phosphate + 4433 ADP + 4433 GDP + 72 tRNA(Tyr) + 159 tRNA(Ala) + 125 tRNA(Arg) + 96 tRNA(Asn) + 16 tRNA(Cys) + 72 tRNA(Gln) + 136 tRNA(Gly) + 48 tRNA(His) + 165 tRNA(Ile) + 202 tRNA(Leu) + 131 tRNA(Lys) + 43 tRNA(Met) + 87 tRNA(Phe) + 110 tRNA(Pro) + 167 tRNA(Ser) + 112 tRNA(Thr) + 24 tRNA(Trp) + 164 tRNA(Val) + 125 tRNA(Asp) + 162 tRNA (Glu) + PAS_chr1-4_0249_peptide  (cytoplasm)

15399. r_PAS_chr1-4_0253_peptide_translation
   2194 H2O + 1097 ATP + 1097 GTP + 20 L-Tyrosyl-tRNA(Tyr) + 42 L-Alanyl-tRNA(Ala) + 36 L-Arginyl-tRNA(Arg) + 20 L-Asparaginyl-tRNA(Asn) + L-Cysteinyl-tRNA(Cys) + 19 L-Glutaminyl-tRNA(Gln) + 37 Glycyl-tRNA(Gly) + 15 L-Histidyl-tRNA(His) + 33 L-Isoleucyl-tRNA(Ile) + 54 L-Leucyl-tRNA(Leu) + 32 L-Lysine-tRNA (Lys) + 7 L-Methionyl-tRNA (Met) + 20 L-Phenylalanyl-tRNA(Phe) + 31 L-Prolyl-tRNA(Pro) + 30 L-Seryl-tRNA(Ser) + 28 L-Threonyl-tRNA(Thr) + 4 L-Tryptophanyl-tRNA(Trp) + 46 L-Valyl-tRNA(Val) + 39 L-Aspartyl-tRNA(Asp) + 34 L-Glutamyl-tRNA(Glu) => 2194 H+ + 2194 Phosphate + 1097 ADP + 1097 GDP + 20 tRNA(Tyr) + 42 tRNA(Ala) + 36 tRNA(Arg) + 20 tRNA(Asn) + tRNA(Cys) + 19 tRNA(Gln) + 37 tRNA(Gly) + 15 tRNA(His) + 33 tRNA(Ile) + 54 tRNA(Leu) + 32 tRNA(Lys) + 7 tRNA(Met) + 20 tRNA(Phe) + 31 tRNA(Pro) + 30 tRNA(Ser) + 28 tRNA(Thr) + 4 tRNA(Trp) + 46 tRNA(Val) + 39 tRNA(Asp) + 34 tRNA (Glu) + PAS_chr1-4_0253_peptide  (cytoplasm)

15400. r_PAS_chr1-4_0254_peptide_translation
   1522 H2O + 761 ATP + 761 GTP + 6 L-Tyrosyl-tRNA(Tyr) + 26 L-Alanyl-tRNA(Ala) + 10 L-Arginyl-tRNA(Arg) + 11 L-Asparaginyl-tRNA(Asn) + L-Cysteinyl-tRNA(Cys) + 21 L-Glutaminyl-tRNA(Gln) + 21 Glycyl-tRNA(Gly) + 4 L-Histidyl-tRNA(His) + 21 L-Isoleucyl-tRNA(Ile) + 43 L-Leucyl-tRNA(Leu) + 40 L-Lysine-tRNA (Lys) + 5 L-Methionyl-tRNA (Met) + 11 L-Phenylalanyl-tRNA(Phe) + 25 L-Prolyl-tRNA(Pro) + 36 L-Seryl-tRNA(Ser) + 17 L-Threonyl-tRNA(Thr) + L-Tryptophanyl-tRNA(Trp) + 20 L-Valyl-tRNA(Val) + 21 L-Aspartyl-tRNA(Asp) + 40 L-Glutamyl-tRNA(Glu) => 1522 H+ + 1522 Phosphate + 761 ADP + 761 GDP + 6 tRNA(Tyr) + 26 tRNA(Ala) + 10 tRNA(Arg) + 11 tRNA(Asn) + tRNA(Cys) + 21 tRNA(Gln) + 21 tRNA(Gly) + 4 tRNA(His) + 21 tRNA(Ile) + 43 tRNA(Leu) + 40 tRNA(Lys) + 5 tRNA(Met) + 11 tRNA(Phe) + 25 tRNA(Pro) + 36 tRNA(Ser) + 17 tRNA(Thr) + tRNA(Trp) + 20 tRNA(Val) + 21 tRNA(Asp) + 40 tRNA (Glu) + PAS_chr1-4_0254_peptide  (cytoplasm)

15401. r_PAS_chr1-4_0264_peptide_translation
   2266 H2O + 1133 ATP + 1133 GTP + 18 L-Tyrosyl-tRNA(Tyr) + 41 L-Alanyl-tRNA(Ala) + 19 L-Arginyl-tRNA(Arg) + 22 L-Asparaginyl-tRNA(Asn) + 5 L-Cysteinyl-tRNA(Cys) + 14 L-Glutaminyl-tRNA(Gln) + 53 Glycyl-tRNA(Gly) + 9 L-Histidyl-tRNA(His) + 39 L-Isoleucyl-tRNA(Ile) + 49 L-Leucyl-tRNA(Leu) + 39 L-Lysine-tRNA (Lys) + 6 L-Methionyl-tRNA (Met) + 35 L-Phenylalanyl-tRNA(Phe) + 28 L-Prolyl-tRNA(Pro) + 45 L-Seryl-tRNA(Ser) + 36 L-Threonyl-tRNA(Thr) + 4 L-Tryptophanyl-tRNA(Trp) + 37 L-Valyl-tRNA(Val) + 36 L-Aspartyl-tRNA(Asp) + 31 L-Glutamyl-tRNA(Glu) => 2266 H+ + 2266 Phosphate + 1133 ADP + 1133 GDP + 18 tRNA(Tyr) + 41 tRNA(Ala) + 19 tRNA(Arg) + 22 tRNA(Asn) + 5 tRNA(Cys) + 14 tRNA(Gln) + 53 tRNA(Gly) + 9 tRNA(His) + 39 tRNA(Ile) + 49 tRNA(Leu) + 39 tRNA(Lys) + 6 tRNA(Met) + 35 tRNA(Phe) + 28 tRNA(Pro) + 45 tRNA(Ser) + 36 tRNA(Thr) + 4 tRNA(Trp) + 37 tRNA(Val) + 36 tRNA(Asp) + 31 tRNA (Glu) + PAS_chr1-4_0264_peptide  (cytoplasm)

15402. r_PAS_chr1-4_0274_peptide_translation
   606 H2O + 303 ATP + 303 GTP + 7 L-Tyrosyl-tRNA(Tyr) + 10 L-Alanyl-tRNA(Ala) + 17 L-Arginyl-tRNA(Arg) + 9 L-Asparaginyl-tRNA(Asn) + L-Cysteinyl-tRNA(Cys) + 5 L-Glutaminyl-tRNA(Gln) + 11 Glycyl-tRNA(Gly) + 2 L-Histidyl-tRNA(His) + 11 L-Isoleucyl-tRNA(Ile) + 6 L-Leucyl-tRNA(Leu) + 9 L-Lysine-tRNA (Lys) + 6 L-Methionyl-tRNA (Met) + 5 L-Phenylalanyl-tRNA(Phe) + 8 L-Prolyl-tRNA(Pro) + 9 L-Seryl-tRNA(Ser) + 8 L-Threonyl-tRNA(Thr) + 3 L-Tryptophanyl-tRNA(Trp) + 5 L-Valyl-tRNA(Val) + 9 L-Aspartyl-tRNA(Asp) + 10 L-Glutamyl-tRNA(Glu) => 606 H+ + 606 Phosphate + 303 ADP + 303 GDP + 7 tRNA(Tyr) + 10 tRNA(Ala) + 17 tRNA(Arg) + 9 tRNA(Asn) + tRNA(Cys) + 5 tRNA(Gln) + 11 tRNA(Gly) + 2 tRNA(His) + 11 tRNA(Ile) + 6 tRNA(Leu) + 9 tRNA(Lys) + 6 tRNA(Met) + 5 tRNA(Phe) + 8 tRNA(Pro) + 9 tRNA(Ser) + 8 tRNA(Thr) + 3 tRNA(Trp) + 5 tRNA(Val) + 9 tRNA(Asp) + 10 tRNA (Glu) + PAS_chr1-4_0274_peptide  (cytoplasm)

15403. r_PAS_chr1-4_0287_peptide_translation
   2894 H2O + 1447 ATP + 1447 GTP + 27 L-Tyrosyl-tRNA(Tyr) + 40 L-Alanyl-tRNA(Ala) + 44 L-Arginyl-tRNA(Arg) + 43 L-Asparaginyl-tRNA(Asn) + 17 L-Cysteinyl-tRNA(Cys) + 41 L-Glutaminyl-tRNA(Gln) + 34 Glycyl-tRNA(Gly) + 11 L-Histidyl-tRNA(His) + 43 L-Isoleucyl-tRNA(Ile) + 50 L-Leucyl-tRNA(Leu) + 78 L-Lysine-tRNA (Lys) + 13 L-Methionyl-tRNA (Met) + 18 L-Phenylalanyl-tRNA(Phe) + 22 L-Prolyl-tRNA(Pro) + 56 L-Seryl-tRNA(Ser) + 30 L-Threonyl-tRNA(Thr) + 10 L-Tryptophanyl-tRNA(Trp) + 35 L-Valyl-tRNA(Val) + 41 L-Aspartyl-tRNA(Asp) + 70 L-Glutamyl-tRNA(Glu) => 2894 H+ + 2894 Phosphate + 1447 ADP + 1447 GDP + 27 tRNA(Tyr) + 40 tRNA(Ala) + 44 tRNA(Arg) + 43 tRNA(Asn) + 17 tRNA(Cys) + 41 tRNA(Gln) + 34 tRNA(Gly) + 11 tRNA(His) + 43 tRNA(Ile) + 50 tRNA(Leu) + 78 tRNA(Lys) + 13 tRNA(Met) + 18 tRNA(Phe) + 22 tRNA(Pro) + 56 tRNA(Ser) + 30 tRNA(Thr) + 10 tRNA(Trp) + 35 tRNA(Val) + 41 tRNA(Asp) + 70 tRNA (Glu) + PAS_chr1-4_0287_peptide  (cytoplasm)

15404. r_PAS_chr1-4_0292_peptide_translation
   1670 H2O + 835 ATP + 835 GTP + 4 L-Tyrosyl-tRNA(Tyr) + 47 L-Alanyl-tRNA(Ala) + 11 L-Arginyl-tRNA(Arg) + 21 L-Asparaginyl-tRNA(Asn) + 9 L-Glutaminyl-tRNA(Gln) + 40 Glycyl-tRNA(Gly) + 6 L-Histidyl-tRNA(His) + 20 L-Isoleucyl-tRNA(Ile) + 43 L-Leucyl-tRNA(Leu) + 40 L-Lysine-tRNA (Lys) + 6 L-Methionyl-tRNA (Met) + 21 L-Phenylalanyl-tRNA(Phe) + 16 L-Prolyl-tRNA(Pro) + 24 L-Seryl-tRNA(Ser) + 16 L-Threonyl-tRNA(Thr) + L-Tryptophanyl-tRNA(Trp) + 42 L-Valyl-tRNA(Val) + 25 L-Aspartyl-tRNA(Asp) + 25 L-Glutamyl-tRNA(Glu) => 1670 H+ + 1670 Phosphate + 835 ADP + 835 GDP + 4 tRNA(Tyr) + 47 tRNA(Ala) + 11 tRNA(Arg) + 21 tRNA(Asn) + 9 tRNA(Gln) + 40 tRNA(Gly) + 6 tRNA(His) + 20 tRNA(Ile) + 43 tRNA(Leu) + 40 tRNA(Lys) + 6 tRNA(Met) + 21 tRNA(Phe) + 16 tRNA(Pro) + 24 tRNA(Ser) + 16 tRNA(Thr) + tRNA(Trp) + 42 tRNA(Val) + 25 tRNA(Asp) + 25 tRNA (Glu) + PAS_chr1-4_0292_peptide  (cytoplasm)

15405. r_PAS_chr1-4_0293_peptide_translation
   1426 H2O + 713 ATP + 713 GTP + 9 L-Tyrosyl-tRNA(Tyr) + 13 L-Alanyl-tRNA(Ala) + 14 L-Arginyl-tRNA(Arg) + 18 L-Asparaginyl-tRNA(Asn) + 3 L-Cysteinyl-tRNA(Cys) + 15 L-Glutaminyl-tRNA(Gln) + 19 Glycyl-tRNA(Gly) + 11 L-Histidyl-tRNA(His) + 18 L-Isoleucyl-tRNA(Ile) + 46 L-Leucyl-tRNA(Leu) + 25 L-Lysine-tRNA (Lys) + 6 L-Methionyl-tRNA (Met) + 15 L-Phenylalanyl-tRNA(Phe) + 13 L-Prolyl-tRNA(Pro) + 29 L-Seryl-tRNA(Ser) + 12 L-Threonyl-tRNA(Thr) + 4 L-Tryptophanyl-tRNA(Trp) + 21 L-Valyl-tRNA(Val) + 35 L-Aspartyl-tRNA(Asp) + 30 L-Glutamyl-tRNA(Glu) => 1426 H+ + 1426 Phosphate + 713 ADP + 713 GDP + 9 tRNA(Tyr) + 13 tRNA(Ala) + 14 tRNA(Arg) + 18 tRNA(Asn) + 3 tRNA(Cys) + 15 tRNA(Gln) + 19 tRNA(Gly) + 11 tRNA(His) + 18 tRNA(Ile) + 46 tRNA(Leu) + 25 tRNA(Lys) + 6 tRNA(Met) + 15 tRNA(Phe) + 13 tRNA(Pro) + 29 tRNA(Ser) + 12 tRNA(Thr) + 4 tRNA(Trp) + 21 tRNA(Val) + 35 tRNA(Asp) + 30 tRNA (Glu) + PAS_chr1-4_0293_peptide  (cytoplasm)

15406. r_PAS_chr1-4_0295_peptide_translation
   7522 H2O + 3761 ATP + 3761 GTP + 64 L-Tyrosyl-tRNA(Tyr) + 168 L-Alanyl-tRNA(Ala) + 72 L-Arginyl-tRNA(Arg) + 75 L-Asparaginyl-tRNA(Asn) + 15 L-Cysteinyl-tRNA(Cys) + 78 L-Glutaminyl-tRNA(Gln) + 145 Glycyl-tRNA(Gly) + 27 L-Histidyl-tRNA(His) + 112 L-Isoleucyl-tRNA(Ile) + 157 L-Leucyl-tRNA(Leu) + 132 L-Lysine-tRNA (Lys) + 33 L-Methionyl-tRNA (Met) + 65 L-Phenylalanyl-tRNA(Phe) + 81 L-Prolyl-tRNA(Pro) + 149 L-Seryl-tRNA(Ser) + 104 L-Threonyl-tRNA(Thr) + 21 L-Tryptophanyl-tRNA(Trp) + 131 L-Valyl-tRNA(Val) + 97 L-Aspartyl-tRNA(Asp) + 154 L-Glutamyl-tRNA(Glu) => 7522 H+ + 7522 Phosphate + 3761 ADP + 3761 GDP + 64 tRNA(Tyr) + 168 tRNA(Ala) + 72 tRNA(Arg) + 75 tRNA(Asn) + 15 tRNA(Cys) + 78 tRNA(Gln) + 145 tRNA(Gly) + 27 tRNA(His) + 112 tRNA(Ile) + 157 tRNA(Leu) + 132 tRNA(Lys) + 33 tRNA(Met) + 65 tRNA(Phe) + 81 tRNA(Pro) + 149 tRNA(Ser) + 104 tRNA(Thr) + 21 tRNA(Trp) + 131 tRNA(Val) + 97 tRNA(Asp) + 154 tRNA (Glu) + PAS_chr1-4_0295_peptide  (cytoplasm)

15407. r_PAS_chr1-4_0299_peptide_translation
   2282 H2O + 1141 ATP + 1141 GTP + 21 L-Tyrosyl-tRNA(Tyr) + 43 L-Alanyl-tRNA(Ala) + 31 L-Arginyl-tRNA(Arg) + 16 L-Asparaginyl-tRNA(Asn) + 3 L-Cysteinyl-tRNA(Cys) + 18 L-Glutaminyl-tRNA(Gln) + 39 Glycyl-tRNA(Gly) + 9 L-Histidyl-tRNA(His) + 36 L-Isoleucyl-tRNA(Ile) + 56 L-Leucyl-tRNA(Leu) + 35 L-Lysine-tRNA (Lys) + 6 L-Methionyl-tRNA (Met) + 18 L-Phenylalanyl-tRNA(Phe) + 35 L-Prolyl-tRNA(Pro) + 42 L-Seryl-tRNA(Ser) + 48 L-Threonyl-tRNA(Thr) + 8 L-Tryptophanyl-tRNA(Trp) + 47 L-Valyl-tRNA(Val) + 28 L-Aspartyl-tRNA(Asp) + 31 L-Glutamyl-tRNA(Glu) => 2282 H+ + 2282 Phosphate + 1141 ADP + 1141 GDP + 21 tRNA(Tyr) + 43 tRNA(Ala) + 31 tRNA(Arg) + 16 tRNA(Asn) + 3 tRNA(Cys) + 18 tRNA(Gln) + 39 tRNA(Gly) + 9 tRNA(His) + 36 tRNA(Ile) + 56 tRNA(Leu) + 35 tRNA(Lys) + 6 tRNA(Met) + 18 tRNA(Phe) + 35 tRNA(Pro) + 42 tRNA(Ser) + 48 tRNA(Thr) + 8 tRNA(Trp) + 47 tRNA(Val) + 28 tRNA(Asp) + 31 tRNA (Glu) + PAS_chr1-4_0299_peptide  (cytoplasm)

15408. r_PAS_chr1-4_0303_peptide_translation
   1382 H2O + 691 ATP + 691 GTP + 7 L-Tyrosyl-tRNA(Tyr) + 17 L-Alanyl-tRNA(Ala) + 19 L-Arginyl-tRNA(Arg) + 10 L-Asparaginyl-tRNA(Asn) + 8 L-Cysteinyl-tRNA(Cys) + 16 L-Glutaminyl-tRNA(Gln) + 26 Glycyl-tRNA(Gly) + 7 L-Histidyl-tRNA(His) + 22 L-Isoleucyl-tRNA(Ile) + 45 L-Leucyl-tRNA(Leu) + 22 L-Lysine-tRNA (Lys) + 10 L-Methionyl-tRNA (Met) + 9 L-Phenylalanyl-tRNA(Phe) + 9 L-Prolyl-tRNA(Pro) + 26 L-Seryl-tRNA(Ser) + 18 L-Threonyl-tRNA(Thr) + L-Tryptophanyl-tRNA(Trp) + 22 L-Valyl-tRNA(Val) + 21 L-Aspartyl-tRNA(Asp) + 30 L-Glutamyl-tRNA(Glu) => 1382 H+ + 1382 Phosphate + 691 ADP + 691 GDP + 7 tRNA(Tyr) + 17 tRNA(Ala) + 19 tRNA(Arg) + 10 tRNA(Asn) + 8 tRNA(Cys) + 16 tRNA(Gln) + 26 tRNA(Gly) + 7 tRNA(His) + 22 tRNA(Ile) + 45 tRNA(Leu) + 22 tRNA(Lys) + 10 tRNA(Met) + 9 tRNA(Phe) + 9 tRNA(Pro) + 26 tRNA(Ser) + 18 tRNA(Thr) + tRNA(Trp) + 22 tRNA(Val) + 21 tRNA(Asp) + 30 tRNA (Glu) + PAS_chr1-4_0303_peptide  (cytoplasm)

15409. r_PAS_chr1-4_0304_peptide_translation
   1614 H2O + 807 ATP + 807 GTP + 7 L-Tyrosyl-tRNA(Tyr) + 56 L-Alanyl-tRNA(Ala) + 11 L-Arginyl-tRNA(Arg) + 20 L-Asparaginyl-tRNA(Asn) + 5 L-Cysteinyl-tRNA(Cys) + 10 L-Glutaminyl-tRNA(Gln) + 40 Glycyl-tRNA(Gly) + 8 L-Histidyl-tRNA(His) + 28 L-Isoleucyl-tRNA(Ile) + 33 L-Leucyl-tRNA(Leu) + 27 L-Lysine-tRNA (Lys) + 4 L-Methionyl-tRNA (Met) + 13 L-Phenylalanyl-tRNA(Phe) + 18 L-Prolyl-tRNA(Pro) + 26 L-Seryl-tRNA(Ser) + 18 L-Threonyl-tRNA(Thr) + L-Tryptophanyl-tRNA(Trp) + 36 L-Valyl-tRNA(Val) + 19 L-Aspartyl-tRNA(Asp) + 23 L-Glutamyl-tRNA(Glu) => 1614 H+ + 1614 Phosphate + 807 ADP + 807 GDP + 7 tRNA(Tyr) + 56 tRNA(Ala) + 11 tRNA(Arg) + 20 tRNA(Asn) + 5 tRNA(Cys) + 10 tRNA(Gln) + 40 tRNA(Gly) + 8 tRNA(His) + 28 tRNA(Ile) + 33 tRNA(Leu) + 27 tRNA(Lys) + 4 tRNA(Met) + 13 tRNA(Phe) + 18 tRNA(Pro) + 26 tRNA(Ser) + 18 tRNA(Thr) + tRNA(Trp) + 36 tRNA(Val) + 19 tRNA(Asp) + 23 tRNA (Glu) + PAS_chr1-4_0304_peptide  (cytoplasm)

15410. r_PAS_chr1-4_0313_peptide_translation
   378 H2O + 189 ATP + 189 GTP + 7 L-Tyrosyl-tRNA(Tyr) + 8 L-Alanyl-tRNA(Ala) + 6 L-Arginyl-tRNA(Arg) + 5 L-Asparaginyl-tRNA(Asn) + 3 L-Glutaminyl-tRNA(Gln) + 9 Glycyl-tRNA(Gly) + L-Histidyl-tRNA(His) + 7 L-Isoleucyl-tRNA(Ile) + 4 L-Leucyl-tRNA(Leu) + 5 L-Lysine-tRNA (Lys) + 3 L-Methionyl-tRNA (Met) + 2 L-Phenylalanyl-tRNA(Phe) + 5 L-Prolyl-tRNA(Pro) + 5 L-Seryl-tRNA(Ser) + 5 L-Threonyl-tRNA(Thr) + 5 L-Tryptophanyl-tRNA(Trp) + 8 L-Valyl-tRNA(Val) + L-Aspartyl-tRNA(Asp) + 5 L-Glutamyl-tRNA(Glu) => 378 H+ + 378 Phosphate + 189 ADP + 189 GDP + 7 tRNA(Tyr) + 8 tRNA(Ala) + 6 tRNA(Arg) + 5 tRNA(Asn) + 3 tRNA(Gln) + 9 tRNA(Gly) + tRNA(His) + 7 tRNA(Ile) + 4 tRNA(Leu) + 5 tRNA(Lys) + 3 tRNA(Met) + 2 tRNA(Phe) + 5 tRNA(Pro) + 5 tRNA(Ser) + 5 tRNA(Thr) + 5 tRNA(Trp) + 8 tRNA(Val) + tRNA(Asp) + 5 tRNA (Glu) + PAS_chr1-4_0313_peptide  (cytoplasm)

15411. r_PAS_chr1-4_0314_peptide_translation
   1422 H2O + 711 ATP + 711 GTP + 20 L-Tyrosyl-tRNA(Tyr) + 25 L-Alanyl-tRNA(Ala) + 11 L-Arginyl-tRNA(Arg) + 13 L-Asparaginyl-tRNA(Asn) + 5 L-Cysteinyl-tRNA(Cys) + 16 L-Glutaminyl-tRNA(Gln) + 19 Glycyl-tRNA(Gly) + 5 L-Histidyl-tRNA(His) + 25 L-Isoleucyl-tRNA(Ile) + 34 L-Leucyl-tRNA(Leu) + 35 L-Lysine-tRNA (Lys) + 9 L-Methionyl-tRNA (Met) + 21 L-Phenylalanyl-tRNA(Phe) + 10 L-Prolyl-tRNA(Pro) + 14 L-Seryl-tRNA(Ser) + 12 L-Threonyl-tRNA(Thr) + 5 L-Tryptophanyl-tRNA(Trp) + 20 L-Valyl-tRNA(Val) + 28 L-Aspartyl-tRNA(Asp) + 28 L-Glutamyl-tRNA(Glu) => 1422 H+ + 1422 Phosphate + 711 ADP + 711 GDP + 20 tRNA(Tyr) + 25 tRNA(Ala) + 11 tRNA(Arg) + 13 tRNA(Asn) + 5 tRNA(Cys) + 16 tRNA(Gln) + 19 tRNA(Gly) + 5 tRNA(His) + 25 tRNA(Ile) + 34 tRNA(Leu) + 35 tRNA(Lys) + 9 tRNA(Met) + 21 tRNA(Phe) + 10 tRNA(Pro) + 14 tRNA(Ser) + 12 tRNA(Thr) + 5 tRNA(Trp) + 20 tRNA(Val) + 28 tRNA(Asp) + 28 tRNA (Glu) + PAS_chr1-4_0314_peptide  (cytoplasm)

15412. r_PAS_chr1-4_0324_peptide_translation
   4666 H2O + 2333 ATP + 2333 GTP + 43 L-Tyrosyl-tRNA(Tyr) + 54 L-Alanyl-tRNA(Ala) + 68 L-Arginyl-tRNA(Arg) + 59 L-Asparaginyl-tRNA(Asn) + 18 L-Cysteinyl-tRNA(Cys) + 46 L-Glutaminyl-tRNA(Gln) + 94 Glycyl-tRNA(Gly) + 28 L-Histidyl-tRNA(His) + 70 L-Isoleucyl-tRNA(Ile) + 101 L-Leucyl-tRNA(Leu) + 69 L-Lysine-tRNA (Lys) + 34 L-Methionyl-tRNA (Met) + 48 L-Phenylalanyl-tRNA(Phe) + 60 L-Prolyl-tRNA(Pro) + 73 L-Seryl-tRNA(Ser) + 69 L-Threonyl-tRNA(Thr) + 10 L-Tryptophanyl-tRNA(Trp) + 84 L-Valyl-tRNA(Val) + 74 L-Aspartyl-tRNA(Asp) + 64 L-Glutamyl-tRNA(Glu) => 4666 H+ + 4666 Phosphate + 2333 ADP + 2333 GDP + 43 tRNA(Tyr) + 54 tRNA(Ala) + 68 tRNA(Arg) + 59 tRNA(Asn) + 18 tRNA(Cys) + 46 tRNA(Gln) + 94 tRNA(Gly) + 28 tRNA(His) + 70 tRNA(Ile) + 101 tRNA(Leu) + 69 tRNA(Lys) + 34 tRNA(Met) + 48 tRNA(Phe) + 60 tRNA(Pro) + 73 tRNA(Ser) + 69 tRNA(Thr) + 10 tRNA(Trp) + 84 tRNA(Val) + 74 tRNA(Asp) + 64 tRNA (Glu) + PAS_chr1-4_0324_peptide  (cytoplasm)

15413. r_PAS_chr1-4_0325_peptide_translation
   3702 H2O + 1851 ATP + 1851 GTP + 22 L-Tyrosyl-tRNA(Tyr) + 67 L-Alanyl-tRNA(Ala) + 34 L-Arginyl-tRNA(Arg) + 46 L-Asparaginyl-tRNA(Asn) + 10 L-Cysteinyl-tRNA(Cys) + 29 L-Glutaminyl-tRNA(Gln) + 61 Glycyl-tRNA(Gly) + 13 L-Histidyl-tRNA(His) + 71 L-Isoleucyl-tRNA(Ile) + 88 L-Leucyl-tRNA(Leu) + 52 L-Lysine-tRNA (Lys) + 34 L-Methionyl-tRNA (Met) + 38 L-Phenylalanyl-tRNA(Phe) + 38 L-Prolyl-tRNA(Pro) + 85 L-Seryl-tRNA(Ser) + 55 L-Threonyl-tRNA(Thr) + 5 L-Tryptophanyl-tRNA(Trp) + 70 L-Valyl-tRNA(Val) + 54 L-Aspartyl-tRNA(Asp) + 53 L-Glutamyl-tRNA(Glu) => 3702 H+ + 3702 Phosphate + 1851 ADP + 1851 GDP + 22 tRNA(Tyr) + 67 tRNA(Ala) + 34 tRNA(Arg) + 46 tRNA(Asn) + 10 tRNA(Cys) + 29 tRNA(Gln) + 61 tRNA(Gly) + 13 tRNA(His) + 71 tRNA(Ile) + 88 tRNA(Leu) + 52 tRNA(Lys) + 34 tRNA(Met) + 38 tRNA(Phe) + 38 tRNA(Pro) + 85 tRNA(Ser) + 55 tRNA(Thr) + 5 tRNA(Trp) + 70 tRNA(Val) + 54 tRNA(Asp) + 53 tRNA (Glu) + PAS_chr1-4_0325_peptide  (cytoplasm)

15414. r_PAS_chr1-4_0329_peptide_translation
   574 H2O + 287 ATP + 287 GTP + 6 L-Tyrosyl-tRNA(Tyr) + 6 L-Alanyl-tRNA(Ala) + 5 L-Arginyl-tRNA(Arg) + 6 L-Asparaginyl-tRNA(Asn) + 2 L-Cysteinyl-tRNA(Cys) + 4 L-Glutaminyl-tRNA(Gln) + 8 Glycyl-tRNA(Gly) + 5 L-Histidyl-tRNA(His) + 13 L-Isoleucyl-tRNA(Ile) + 9 L-Leucyl-tRNA(Leu) + 11 L-Lysine-tRNA (Lys) + 2 L-Methionyl-tRNA (Met) + 9 L-Phenylalanyl-tRNA(Phe) + 11 L-Prolyl-tRNA(Pro) + 6 L-Seryl-tRNA(Ser) + 12 L-Threonyl-tRNA(Thr) + 2 L-Tryptophanyl-tRNA(Trp) + 9 L-Valyl-tRNA(Val) + 12 L-Aspartyl-tRNA(Asp) + 5 L-Glutamyl-tRNA(Glu) => 574 H+ + 574 Phosphate + 287 ADP + 287 GDP + 6 tRNA(Tyr) + 6 tRNA(Ala) + 5 tRNA(Arg) + 6 tRNA(Asn) + 2 tRNA(Cys) + 4 tRNA(Gln) + 8 tRNA(Gly) + 5 tRNA(His) + 13 tRNA(Ile) + 9 tRNA(Leu) + 11 tRNA(Lys) + 2 tRNA(Met) + 9 tRNA(Phe) + 11 tRNA(Pro) + 6 tRNA(Ser) + 12 tRNA(Thr) + 2 tRNA(Trp) + 9 tRNA(Val) + 12 tRNA(Asp) + 5 tRNA (Glu) + PAS_chr1-4_0329_peptide  (cytoplasm)

15415. r_PAS_chr1-4_0338_peptide_translation
   2202 H2O + 1101 ATP + 1101 GTP + 22 L-Tyrosyl-tRNA(Tyr) + 57 L-Alanyl-tRNA(Ala) + 20 L-Arginyl-tRNA(Arg) + 13 L-Asparaginyl-tRNA(Asn) + 3 L-Cysteinyl-tRNA(Cys) + 30 L-Glutaminyl-tRNA(Gln) + 35 Glycyl-tRNA(Gly) + 14 L-Histidyl-tRNA(His) + 32 L-Isoleucyl-tRNA(Ile) + 43 L-Leucyl-tRNA(Leu) + 47 L-Lysine-tRNA (Lys) + 11 L-Methionyl-tRNA (Met) + 20 L-Phenylalanyl-tRNA(Phe) + 21 L-Prolyl-tRNA(Pro) + 36 L-Seryl-tRNA(Ser) + 32 L-Threonyl-tRNA(Thr) + 11 L-Tryptophanyl-tRNA(Trp) + 26 L-Valyl-tRNA(Val) + 39 L-Aspartyl-tRNA(Asp) + 38 L-Glutamyl-tRNA(Glu) => 2202 H+ + 2202 Phosphate + 1101 ADP + 1101 GDP + 22 tRNA(Tyr) + 57 tRNA(Ala) + 20 tRNA(Arg) + 13 tRNA(Asn) + 3 tRNA(Cys) + 30 tRNA(Gln) + 35 tRNA(Gly) + 14 tRNA(His) + 32 tRNA(Ile) + 43 tRNA(Leu) + 47 tRNA(Lys) + 11 tRNA(Met) + 20 tRNA(Phe) + 21 tRNA(Pro) + 36 tRNA(Ser) + 32 tRNA(Thr) + 11 tRNA(Trp) + 26 tRNA(Val) + 39 tRNA(Asp) + 38 tRNA (Glu) + PAS_chr1-4_0338_peptide  (cytoplasm)

15416. r_PAS_chr1-4_0359_peptide_translation
   458 H2O + 229 ATP + 229 GTP + 5 L-Tyrosyl-tRNA(Tyr) + 2 L-Alanyl-tRNA(Ala) + 8 L-Arginyl-tRNA(Arg) + 9 L-Asparaginyl-tRNA(Asn) + 7 L-Cysteinyl-tRNA(Cys) + 5 L-Glutaminyl-tRNA(Gln) + 3 Glycyl-tRNA(Gly) + 2 L-Histidyl-tRNA(His) + 4 L-Isoleucyl-tRNA(Ile) + 9 L-Leucyl-tRNA(Leu) + 7 L-Lysine-tRNA (Lys) + 4 L-Methionyl-tRNA (Met) + 4 L-Phenylalanyl-tRNA(Phe) + 5 L-Prolyl-tRNA(Pro) + 7 L-Seryl-tRNA(Ser) + 8 L-Threonyl-tRNA(Thr) + 5 L-Valyl-tRNA(Val) + 10 L-Aspartyl-tRNA(Asp) + 10 L-Glutamyl-tRNA(Glu) => 458 H+ + 458 Phosphate + 229 ADP + 229 GDP + 5 tRNA(Tyr) + 2 tRNA(Ala) + 8 tRNA(Arg) + 9 tRNA(Asn) + 7 tRNA(Cys) + 5 tRNA(Gln) + 3 tRNA(Gly) + 2 tRNA(His) + 4 tRNA(Ile) + 9 tRNA(Leu) + 7 tRNA(Lys) + 4 tRNA(Met) + 4 tRNA(Phe) + 5 tRNA(Pro) + 7 tRNA(Ser) + 8 tRNA(Thr) + 5 tRNA(Val) + 10 tRNA(Asp) + 10 tRNA (Glu) + PAS_chr1-4_0359_peptide  (cytoplasm)

15417. r_PAS_chr1-4_0367_peptide_translation
   1542 H2O + 771 ATP + 771 GTP + 23 L-Tyrosyl-tRNA(Tyr) + 21 L-Alanyl-tRNA(Ala) + 15 L-Arginyl-tRNA(Arg) + 15 L-Asparaginyl-tRNA(Asn) + 5 L-Cysteinyl-tRNA(Cys) + 10 L-Glutaminyl-tRNA(Gln) + 22 Glycyl-tRNA(Gly) + 19 L-Histidyl-tRNA(His) + 25 L-Isoleucyl-tRNA(Ile) + 44 L-Leucyl-tRNA(Leu) + 22 L-Lysine-tRNA (Lys) + 11 L-Methionyl-tRNA (Met) + 25 L-Phenylalanyl-tRNA(Phe) + 17 L-Prolyl-tRNA(Pro) + 21 L-Seryl-tRNA(Ser) + 22 L-Threonyl-tRNA(Thr) + 11 L-Tryptophanyl-tRNA(Trp) + 22 L-Valyl-tRNA(Val) + 20 L-Aspartyl-tRNA(Asp) + 15 L-Glutamyl-tRNA(Glu) => 1542 H+ + 1542 Phosphate + 771 ADP + 771 GDP + 23 tRNA(Tyr) + 21 tRNA(Ala) + 15 tRNA(Arg) + 15 tRNA(Asn) + 5 tRNA(Cys) + 10 tRNA(Gln) + 22 tRNA(Gly) + 19 tRNA(His) + 25 tRNA(Ile) + 44 tRNA(Leu) + 22 tRNA(Lys) + 11 tRNA(Met) + 25 tRNA(Phe) + 17 tRNA(Pro) + 21 tRNA(Ser) + 22 tRNA(Thr) + 11 tRNA(Trp) + 22 tRNA(Val) + 20 tRNA(Asp) + 15 tRNA (Glu) + PAS_chr1-4_0367_peptide  (cytoplasm)

15418. r_PAS_chr1-4_0371_peptide_translation
   542 H2O + 271 ATP + 271 GTP + 5 L-Tyrosyl-tRNA(Tyr) + 9 L-Alanyl-tRNA(Ala) + 5 L-Arginyl-tRNA(Arg) + 6 L-Asparaginyl-tRNA(Asn) + 5 L-Glutaminyl-tRNA(Gln) + 6 Glycyl-tRNA(Gly) + L-Histidyl-tRNA(His) + 11 L-Isoleucyl-tRNA(Ile) + 15 L-Leucyl-tRNA(Leu) + 14 L-Lysine-tRNA (Lys) + 3 L-Methionyl-tRNA (Met) + 4 L-Phenylalanyl-tRNA(Phe) + 6 L-Prolyl-tRNA(Pro) + 4 L-Seryl-tRNA(Ser) + 9 L-Threonyl-tRNA(Thr) + 3 L-Tryptophanyl-tRNA(Trp) + 5 L-Valyl-tRNA(Val) + 5 L-Aspartyl-tRNA(Asp) + 19 L-Glutamyl-tRNA(Glu) => 542 H+ + 542 Phosphate + 271 ADP + 271 GDP + 5 tRNA(Tyr) + 9 tRNA(Ala) + 5 tRNA(Arg) + 6 tRNA(Asn) + 5 tRNA(Gln) + 6 tRNA(Gly) + tRNA(His) + 11 tRNA(Ile) + 15 tRNA(Leu) + 14 tRNA(Lys) + 3 tRNA(Met) + 4 tRNA(Phe) + 6 tRNA(Pro) + 4 tRNA(Ser) + 9 tRNA(Thr) + 3 tRNA(Trp) + 5 tRNA(Val) + 5 tRNA(Asp) + 19 tRNA (Glu) + PAS_chr1-4_0371_peptide  (cytoplasm)

15419. r_PAS_chr1-4_0380_peptide_translation
   4066 H2O + 2033 ATP + 2033 GTP + 32 L-Tyrosyl-tRNA(Tyr) + 59 L-Alanyl-tRNA(Ala) + 47 L-Arginyl-tRNA(Arg) + 69 L-Asparaginyl-tRNA(Asn) + 11 L-Cysteinyl-tRNA(Cys) + 60 L-Glutaminyl-tRNA(Gln) + 42 Glycyl-tRNA(Gly) + 29 L-Histidyl-tRNA(His) + 57 L-Isoleucyl-tRNA(Ile) + 115 L-Leucyl-tRNA(Leu) + 64 L-Lysine-tRNA (Lys) + 25 L-Methionyl-tRNA (Met) + 41 L-Phenylalanyl-tRNA(Phe) + 34 L-Prolyl-tRNA(Pro) + 107 L-Seryl-tRNA(Ser) + 47 L-Threonyl-tRNA(Thr) + 5 L-Tryptophanyl-tRNA(Trp) + 56 L-Valyl-tRNA(Val) + 53 L-Aspartyl-tRNA(Asp) + 63 L-Glutamyl-tRNA(Glu) => 4066 H+ + 4066 Phosphate + 2033 ADP + 2033 GDP + 32 tRNA(Tyr) + 59 tRNA(Ala) + 47 tRNA(Arg) + 69 tRNA(Asn) + 11 tRNA(Cys) + 60 tRNA(Gln) + 42 tRNA(Gly) + 29 tRNA(His) + 57 tRNA(Ile) + 115 tRNA(Leu) + 64 tRNA(Lys) + 25 tRNA(Met) + 41 tRNA(Phe) + 34 tRNA(Pro) + 107 tRNA(Ser) + 47 tRNA(Thr) + 5 tRNA(Trp) + 56 tRNA(Val) + 53 tRNA(Asp) + 63 tRNA (Glu) + PAS_chr1-4_0380_peptide  (cytoplasm)

15420. r_PAS_chr1-4_0381_peptide_translation
   4030 H2O + 2015 ATP + 2015 GTP + 36 L-Tyrosyl-tRNA(Tyr) + 52 L-Alanyl-tRNA(Ala) + 31 L-Arginyl-tRNA(Arg) + 62 L-Asparaginyl-tRNA(Asn) + 15 L-Cysteinyl-tRNA(Cys) + 33 L-Glutaminyl-tRNA(Gln) + 60 Glycyl-tRNA(Gly) + 24 L-Histidyl-tRNA(His) + 101 L-Isoleucyl-tRNA(Ile) + 128 L-Leucyl-tRNA(Leu) + 41 L-Lysine-tRNA (Lys) + 29 L-Methionyl-tRNA (Met) + 63 L-Phenylalanyl-tRNA(Phe) + 38 L-Prolyl-tRNA(Pro) + 74 L-Seryl-tRNA(Ser) + 62 L-Threonyl-tRNA(Thr) + 18 L-Tryptophanyl-tRNA(Trp) + 58 L-Valyl-tRNA(Val) + 44 L-Aspartyl-tRNA(Asp) + 38 L-Glutamyl-tRNA(Glu) => 4030 H+ + 4030 Phosphate + 2015 ADP + 2015 GDP + 36 tRNA(Tyr) + 52 tRNA(Ala) + 31 tRNA(Arg) + 62 tRNA(Asn) + 15 tRNA(Cys) + 33 tRNA(Gln) + 60 tRNA(Gly) + 24 tRNA(His) + 101 tRNA(Ile) + 128 tRNA(Leu) + 41 tRNA(Lys) + 29 tRNA(Met) + 63 tRNA(Phe) + 38 tRNA(Pro) + 74 tRNA(Ser) + 62 tRNA(Thr) + 18 tRNA(Trp) + 58 tRNA(Val) + 44 tRNA(Asp) + 38 tRNA (Glu) + PAS_chr1-4_0381_peptide  (cytoplasm)

15421. r_PAS_chr1-4_0390_peptide_translation
   2294 H2O + 1147 ATP + 1147 GTP + 29 L-Tyrosyl-tRNA(Tyr) + 22 L-Alanyl-tRNA(Ala) + 27 L-Arginyl-tRNA(Arg) + 29 L-Asparaginyl-tRNA(Asn) + 6 L-Cysteinyl-tRNA(Cys) + 19 L-Glutaminyl-tRNA(Gln) + 30 Glycyl-tRNA(Gly) + 16 L-Histidyl-tRNA(His) + 35 L-Isoleucyl-tRNA(Ile) + 56 L-Leucyl-tRNA(Leu) + 47 L-Lysine-tRNA (Lys) + 10 L-Methionyl-tRNA (Met) + 18 L-Phenylalanyl-tRNA(Phe) + 19 L-Prolyl-tRNA(Pro) + 47 L-Seryl-tRNA(Ser) + 42 L-Threonyl-tRNA(Thr) + 9 L-Tryptophanyl-tRNA(Trp) + 36 L-Valyl-tRNA(Val) + 32 L-Aspartyl-tRNA(Asp) + 44 L-Glutamyl-tRNA(Glu) => 2294 H+ + 2294 Phosphate + 1147 ADP + 1147 GDP + 29 tRNA(Tyr) + 22 tRNA(Ala) + 27 tRNA(Arg) + 29 tRNA(Asn) + 6 tRNA(Cys) + 19 tRNA(Gln) + 30 tRNA(Gly) + 16 tRNA(His) + 35 tRNA(Ile) + 56 tRNA(Leu) + 47 tRNA(Lys) + 10 tRNA(Met) + 18 tRNA(Phe) + 19 tRNA(Pro) + 47 tRNA(Ser) + 42 tRNA(Thr) + 9 tRNA(Trp) + 36 tRNA(Val) + 32 tRNA(Asp) + 44 tRNA (Glu) + PAS_chr1-4_0390_peptide  (cytoplasm)

15422. r_PAS_chr1-4_0392_peptide_translation
   906 H2O + 453 ATP + 453 GTP + L-Tyrosyl-tRNA(Tyr) + 13 L-Alanyl-tRNA(Ala) + 10 L-Arginyl-tRNA(Arg) + 3 L-Asparaginyl-tRNA(Asn) + 3 L-Cysteinyl-tRNA(Cys) + 15 L-Glutaminyl-tRNA(Gln) + 17 Glycyl-tRNA(Gly) + 4 L-Histidyl-tRNA(His) + 20 L-Isoleucyl-tRNA(Ile) + 27 L-Leucyl-tRNA(Leu) + 10 L-Lysine-tRNA (Lys) + 4 L-Methionyl-tRNA (Met) + 11 L-Phenylalanyl-tRNA(Phe) + 11 L-Prolyl-tRNA(Pro) + 19 L-Seryl-tRNA(Ser) + 13 L-Threonyl-tRNA(Thr) + 3 L-Tryptophanyl-tRNA(Trp) + 16 L-Valyl-tRNA(Val) + 11 L-Aspartyl-tRNA(Asp) + 15 L-Glutamyl-tRNA(Glu) => 906 H+ + 906 Phosphate + 453 ADP + 453 GDP + tRNA(Tyr) + 13 tRNA(Ala) + 10 tRNA(Arg) + 3 tRNA(Asn) + 3 tRNA(Cys) + 15 tRNA(Gln) + 17 tRNA(Gly) + 4 tRNA(His) + 20 tRNA(Ile) + 27 tRNA(Leu) + 10 tRNA(Lys) + 4 tRNA(Met) + 11 tRNA(Phe) + 11 tRNA(Pro) + 19 tRNA(Ser) + 13 tRNA(Thr) + 3 tRNA(Trp) + 16 tRNA(Val) + 11 tRNA(Asp) + 15 tRNA (Glu) + PAS_chr1-4_0392_peptide  (cytoplasm)

15423. r_PAS_chr1-4_0393_peptide_translation
   1190 H2O + 595 ATP + 595 GTP + 5 L-Tyrosyl-tRNA(Tyr) + 33 L-Alanyl-tRNA(Ala) + 11 L-Arginyl-tRNA(Arg) + 7 L-Asparaginyl-tRNA(Asn) + 7 L-Cysteinyl-tRNA(Cys) + 7 L-Glutaminyl-tRNA(Gln) + 25 Glycyl-tRNA(Gly) + 5 L-Histidyl-tRNA(His) + 20 L-Isoleucyl-tRNA(Ile) + 24 L-Leucyl-tRNA(Leu) + 24 L-Lysine-tRNA (Lys) + 11 L-Methionyl-tRNA (Met) + 12 L-Phenylalanyl-tRNA(Phe) + 10 L-Prolyl-tRNA(Pro) + 15 L-Seryl-tRNA(Ser) + 11 L-Threonyl-tRNA(Thr) + L-Tryptophanyl-tRNA(Trp) + 27 L-Valyl-tRNA(Val) + 17 L-Aspartyl-tRNA(Asp) + 25 L-Glutamyl-tRNA(Glu) => 1190 H+ + 1190 Phosphate + 595 ADP + 595 GDP + 5 tRNA(Tyr) + 33 tRNA(Ala) + 11 tRNA(Arg) + 7 tRNA(Asn) + 7 tRNA(Cys) + 7 tRNA(Gln) + 25 tRNA(Gly) + 5 tRNA(His) + 20 tRNA(Ile) + 24 tRNA(Leu) + 24 tRNA(Lys) + 11 tRNA(Met) + 12 tRNA(Phe) + 10 tRNA(Pro) + 15 tRNA(Ser) + 11 tRNA(Thr) + tRNA(Trp) + 27 tRNA(Val) + 17 tRNA(Asp) + 25 tRNA (Glu) + PAS_chr1-4_0393_peptide  (cytoplasm)

15424. r_PAS_chr1-4_0394_peptide_translation
   1982 H2O + 991 ATP + 991 GTP + 15 L-Tyrosyl-tRNA(Tyr) + 50 L-Alanyl-tRNA(Ala) + 11 L-Arginyl-tRNA(Arg) + 20 L-Asparaginyl-tRNA(Asn) + 13 L-Cysteinyl-tRNA(Cys) + 11 L-Glutaminyl-tRNA(Gln) + 59 Glycyl-tRNA(Gly) + 6 L-Histidyl-tRNA(His) + 18 L-Isoleucyl-tRNA(Ile) + 50 L-Leucyl-tRNA(Leu) + 14 L-Lysine-tRNA (Lys) + 19 L-Methionyl-tRNA (Met) + 33 L-Phenylalanyl-tRNA(Phe) + 22 L-Prolyl-tRNA(Pro) + 33 L-Seryl-tRNA(Ser) + 28 L-Threonyl-tRNA(Thr) + 16 L-Tryptophanyl-tRNA(Trp) + 41 L-Valyl-tRNA(Val) + 22 L-Aspartyl-tRNA(Asp) + 14 L-Glutamyl-tRNA(Glu) => 1982 H+ + 1982 Phosphate + 991 ADP + 991 GDP + 15 tRNA(Tyr) + 50 tRNA(Ala) + 11 tRNA(Arg) + 20 tRNA(Asn) + 13 tRNA(Cys) + 11 tRNA(Gln) + 59 tRNA(Gly) + 6 tRNA(His) + 18 tRNA(Ile) + 50 tRNA(Leu) + 14 tRNA(Lys) + 19 tRNA(Met) + 33 tRNA(Phe) + 22 tRNA(Pro) + 33 tRNA(Ser) + 28 tRNA(Thr) + 16 tRNA(Trp) + 41 tRNA(Val) + 22 tRNA(Asp) + 14 tRNA (Glu) + PAS_chr1-4_0394_peptide  (cytoplasm)

15425. r_PAS_chr1-4_0417_peptide_translation
   2202 H2O + 1101 ATP + 1101 GTP + 22 L-Tyrosyl-tRNA(Tyr) + 32 L-Alanyl-tRNA(Ala) + 23 L-Arginyl-tRNA(Arg) + 22 L-Asparaginyl-tRNA(Asn) + 3 L-Cysteinyl-tRNA(Cys) + 14 L-Glutaminyl-tRNA(Gln) + 30 Glycyl-tRNA(Gly) + 9 L-Histidyl-tRNA(His) + 45 L-Isoleucyl-tRNA(Ile) + 49 L-Leucyl-tRNA(Leu) + 48 L-Lysine-tRNA (Lys) + 11 L-Methionyl-tRNA (Met) + 33 L-Phenylalanyl-tRNA(Phe) + 25 L-Prolyl-tRNA(Pro) + 39 L-Seryl-tRNA(Ser) + 26 L-Threonyl-tRNA(Thr) + 10 L-Tryptophanyl-tRNA(Trp) + 40 L-Valyl-tRNA(Val) + 36 L-Aspartyl-tRNA(Asp) + 33 L-Glutamyl-tRNA(Glu) => 2202 H+ + 2202 Phosphate + 1101 ADP + 1101 GDP + 22 tRNA(Tyr) + 32 tRNA(Ala) + 23 tRNA(Arg) + 22 tRNA(Asn) + 3 tRNA(Cys) + 14 tRNA(Gln) + 30 tRNA(Gly) + 9 tRNA(His) + 45 tRNA(Ile) + 49 tRNA(Leu) + 48 tRNA(Lys) + 11 tRNA(Met) + 33 tRNA(Phe) + 25 tRNA(Pro) + 39 tRNA(Ser) + 26 tRNA(Thr) + 10 tRNA(Trp) + 40 tRNA(Val) + 36 tRNA(Asp) + 33 tRNA (Glu) + PAS_chr1-4_0417_peptide  (cytoplasm)

15426. r_PAS_chr1-4_0420_peptide_translation
   1182 H2O + 591 ATP + 591 GTP + 11 L-Tyrosyl-tRNA(Tyr) + 27 L-Alanyl-tRNA(Ala) + 15 L-Arginyl-tRNA(Arg) + 7 L-Asparaginyl-tRNA(Asn) + 2 L-Cysteinyl-tRNA(Cys) + 18 L-Glutaminyl-tRNA(Gln) + 31 Glycyl-tRNA(Gly) + 5 L-Histidyl-tRNA(His) + 15 L-Isoleucyl-tRNA(Ile) + 35 L-Leucyl-tRNA(Leu) + 15 L-Lysine-tRNA (Lys) + 4 L-Methionyl-tRNA (Met) + 14 L-Phenylalanyl-tRNA(Phe) + 11 L-Prolyl-tRNA(Pro) + 16 L-Seryl-tRNA(Ser) + 22 L-Threonyl-tRNA(Thr) + 7 L-Tryptophanyl-tRNA(Trp) + 20 L-Valyl-tRNA(Val) + 8 L-Aspartyl-tRNA(Asp) + 12 L-Glutamyl-tRNA(Glu) => 1182 H+ + 1182 Phosphate + 591 ADP + 591 GDP + 11 tRNA(Tyr) + 27 tRNA(Ala) + 15 tRNA(Arg) + 7 tRNA(Asn) + 2 tRNA(Cys) + 18 tRNA(Gln) + 31 tRNA(Gly) + 5 tRNA(His) + 15 tRNA(Ile) + 35 tRNA(Leu) + 15 tRNA(Lys) + 4 tRNA(Met) + 14 tRNA(Phe) + 11 tRNA(Pro) + 16 tRNA(Ser) + 22 tRNA(Thr) + 7 tRNA(Trp) + 20 tRNA(Val) + 8 tRNA(Asp) + 12 tRNA (Glu) + PAS_chr1-4_0420_peptide  (cytoplasm)

15427. r_PAS_chr1-4_0421_peptide_translation
   1786 H2O + 893 ATP + 893 GTP + 10 L-Tyrosyl-tRNA(Tyr) + 37 L-Alanyl-tRNA(Ala) + 20 L-Arginyl-tRNA(Arg) + 24 L-Asparaginyl-tRNA(Asn) + 9 L-Cysteinyl-tRNA(Cys) + 17 L-Glutaminyl-tRNA(Gln) + 27 Glycyl-tRNA(Gly) + 13 L-Histidyl-tRNA(His) + 36 L-Isoleucyl-tRNA(Ile) + 32 L-Leucyl-tRNA(Leu) + 27 L-Lysine-tRNA (Lys) + 8 L-Methionyl-tRNA (Met) + 20 L-Phenylalanyl-tRNA(Phe) + 16 L-Prolyl-tRNA(Pro) + 31 L-Seryl-tRNA(Ser) + 28 L-Threonyl-tRNA(Thr) + L-Tryptophanyl-tRNA(Trp) + 32 L-Valyl-tRNA(Val) + 34 L-Aspartyl-tRNA(Asp) + 24 L-Glutamyl-tRNA(Glu) => 1786 H+ + 1786 Phosphate + 893 ADP + 893 GDP + 10 tRNA(Tyr) + 37 tRNA(Ala) + 20 tRNA(Arg) + 24 tRNA(Asn) + 9 tRNA(Cys) + 17 tRNA(Gln) + 27 tRNA(Gly) + 13 tRNA(His) + 36 tRNA(Ile) + 32 tRNA(Leu) + 27 tRNA(Lys) + 8 tRNA(Met) + 20 tRNA(Phe) + 16 tRNA(Pro) + 31 tRNA(Ser) + 28 tRNA(Thr) + tRNA(Trp) + 32 tRNA(Val) + 34 tRNA(Asp) + 24 tRNA (Glu) + PAS_chr1-4_0421_peptide  (cytoplasm)